One subsystem of AGORA2 Salmonella enterica subsp enterica serovar Agona str 53 F 08, a genome-scale metabolic model of Salmonella enterica subsp enterica serovar Agona str 53 F 08, version 2.01: 13 reactions and 24 genes.

reaction | equation | compartment | EC | gene rule | PMID
Alanyl Aminopeptidase (Cys-Gly) | L-cysteinylglycine + H2O -> L-cysteine + Glycine | cytosol | 3.4.11.1, 3.4.11.2, 3.4.11.23, 3.4.13.-, 3.4.13.18 | (SA53_RS27125 or WP_001018214.1) or SA53_RS25255 or SA53_RS19180 or SA53_RS24665 or SA53_RS12515 or (SA53_RS14755 or WP_000133541.1) or (SA53_RS12515 or SA53_RS26710) | -
Gamma-Glutamylcysteine Synthetase | ATP + L-cysteine + L-glutamate -> ADP + gamma-L-Glutamyl-L-cysteine + H+ + phosphate | cytosol | 6.3.2.2 | WP_000611821.1 or WP_001196911.1 or SA53_RS06875 | -
Glutathione Synthetase | ATP + gamma-L-Glutamyl-L-cysteine + Glycine -> ADP + Reduced glutathione + H+ + phosphate | cytosol | 6.3.2.3 | SA53_RS10555 or WP_000593248.1 | -
Glutathione: 15-HPETE oxidoreductase | 15(S)-HPETE(1-) + 2 Reduced glutathione <-> Oxidized glutathione + H2O + (15S)-15-Hydroxy-5,8,11-cis-13-trans-eicosatetraenoate | cytosol | - | WP_001181566.1 or SA53_RS11970 | -
glutathione disulfide reductase | 2 Reduced glutathione + NADP+ <-> Oxidized glutathione + H+ + NADPH | cytosol | 1.8.1.7 | SA53_RS13710 | -
Glutathione Peroxidase | 2 Reduced glutathione + Hydrogen peroxide -> Oxidized glutathione + 2 H2O | cytosol | 1.11.1.9 | (WP_001181566.1 or SA53_RS11970) or (WP_001181566.1 or SA53_RS11970) | -
Glutathione:poly(4-glutamyl-cysteinyl)glycine 4-glutamylcysteinyltransferase | (gamma-Glutamylcysteine)n-glycine + Reduced glutathione <-> [Glu(-Cys)]n+1-Gly + Glycine | cytosol | - | WP_000805111.1 | -
(5-L-Glutamyl)-L-Amino-Acid 5-Glutamyltransferase (Cyclizing) | gamma-L-Glutamyl-L-cysteine -> 5-oxoprolinate + L-cysteine | cytosol | 2.3.2.4 | WP_001219167.1 | -
5-Oxoproline Amidohydrolase (ATP-Hydrolysing) (Ir) | 5-oxoprolinate + ATP + 2 H2O -> ADP + L-glutamate + H+ + phosphate | cytosol | 3.5.2.9 | SA53_RS10475 or WP_000105550.1 | -
(5-Glutamyl)-peptide:amino-acid 5-glutamyltransferase | L-3-Cyanoalanine + L-glutamate + H+ <-> gamma-Glutamyl-beta-cyanoalanine + H2O | cytosol | 2.3.2.2 | SA53_RS13925 | -
(5-Glutamyl)-peptide:amino-acid 5-glutamyltransferase | L-3-Cyanoalanine + L-glutamate + 2 H+ -> gamma-Glutamyl-3-aminopropiononitrile + CO2 + H2O | cytosol | 2.3.2.2 | SA53_RS13925 | -
Gamma-glutamyltransferase | L-cysteinylglycine + L-glutamate -> Reduced glutathione + H2O | cytosol | 2.3.2.2 | SA53_RS13925 | -
trypanothione:hydroperoxide oxidoreductase | N1,N8-Bis(glutathionyl)spermidine + Hydroperoxide <-> H2O + ROH + Trypanothione disulfide | cytosol | - | WP_001068686.1 or WP_000152297.1 | -

Genes: SA53_RS13925, SA53_RS27125, WP_001018214.1, SA53_RS25255, SA53_RS19180, SA53_RS24665, SA53_RS12515, SA53_RS14755, WP_000133541.1, SA53_RS26710, WP_000611821.1, WP_001196911.1, SA53_RS06875, WP_001181566.1, SA53_RS11970, SA53_RS13710, SA53_RS10555, WP_000593248.1, SA53_RS10475, WP_000105550.1, WP_000805111.1, WP_001068686.1, WP_000152297.1, WP_001219167.1

Subsystem: Glutathione metabolism